Porphyrin and chlorophyll metabolism in an organism or community that the file does not name
Subsystem of TBhypo3219 (celawson87/reverseEcology), a genome-scale metabolic model of an organism or community that the file does not name. It holds 9 reactions and 8 genes.
The model file names no subsystems; reactions are grouped by the subsystem or pathway that their identifiers have in BiGG, VMH, KEGG or MetaCyc, so a group may be only a fragment of its pathway.

- 2 5-Aminolevulinate -> 2 H2O + H+ + Porphobilinogen in the cytosol. 5-Aminolevulinate hydro-lyase(adding 5-aminolevulinate and (EC 4.2.1.24), encoded by TBhypo3219_CDS_1426.
- H2O + 4 Porphobilinogen -> 4 NH3 + Hydroxymethylbilane in the cytosol. Porphobilinogen ammonia-lyase (polymerizing) (EC 2.5.1.61, 4.3.1.8), encoded by TBhypo3219_CDS_1424.
- 4 H+ + UroporphyrinogenI <-> 4 CO2 + CoproporphyrinogenI in the cytosol. Uroporphyrinogen I carboxy-lyase (EC 4.1.1.37), encoded by TBhypo3219_CDS_1904.
- 4 H+ + UroporphyrinogenIII <-> 4 CO2 + CoproporphyrinogenIII in the cytosol. Uroporphyrinogen-III carboxy-lyase (EC 4.1.1.37), encoded by TBhypo3219_CDS_1904.
- O2 + 2 H+ + CoproporphyrinogenIII <-> 2 H2O + 2 CO2 + ProtoporphyrinogenIX in the cytosol. Coproporphyrinogen:oxygen oxidoreductase(decarboxylating) (EC 1.3.3.3), encoded by TBhypo3219_CDS_1312.
- 3 O2 + 2 ProtoporphyrinogenIX <-> 6 H2O + 2 Protoporphyrin in the cytosol. Protoporphyrinogen-IX:oxygen oxidoreductase (EC 1.3.3.4), encoded by TBhypo3219_CDS_1663.
- Protoporphyrin + Fe2+ <-> Heme + 2 H+ in the cytosol. Protoporphyrin ferro-lyase (EC 4.99.1.1), encoded by TBhypo3219_CDS_1905.
- H2O + Heme + Farnesyldiphosphate <-> PPi + hemeO in the cytosol. Heme O synthase (EC 2.5.1.-), encoded by TBhypo3219_CDS_2449.
- ATP + L-Glutamate + H+ + tRNA-Glu -> PPi + AMP + L-Glutamyl-tRNA-Glu in the cytosol. L-Glutamate:tRNA(Glu) ligase (AMP-forming) (EC 6.1.1.17, 6.1.1.24), encoded by TBhypo3219_CDS_1833.